Cardiolipin Biosynthesis CL(16:1(9Z)/18:2(9Z,12Z)/20:5(5Z,8Z,11Z,14Z,17Z)/16:0) (SMP0210351)

Organism: Homo sapiens
Category: Metabolite Pathway / Metabolic

Description
Cardiolipin (CL) is an important component of the inner mitochondrial membrane where it constitutes about 20% of the total lipid composition. It is essential for the optimal function of numerous enzymes that are involved in mitochondrial energy metabolism (Wikipedia). Cardiolipin biosynthesis occurs mainly in the mitochondria, but there also exists an alternative synthesis route for CDP-diacylglycerol that takes place in the endoplasmic reticulum. This second route may supplement this pathway. All membrane-localized enzymes are coloured dark green in the image. First, dihydroxyacetone phosphate (or glycerone phosphate) from glycolysis is used by the cytosolic enzyme glycerol-3-phosphate dehydrogenase [NAD(+)] to synthesize sn-glycerol 3-phosphate. Second, the mitochondrial outer membrane enzyme glycerol-3-phosphate acyltransferase esterifies an acyl-group to the sn-1 position of sn-glycerol 3-phosphate to form 1-acyl-sn-glycerol 3-phosphate (lysophosphatidic acid or LPA). Third, the enzyme 1-acyl-sn-glycerol-3-phosphate acyltransferase converts LPA into phosphatidic acid (PA or 1,2-diacyl-sn-glycerol 3-phosphate) by esterifying an acyl-group to the sn-2 position of the glycerol backbone. PA is then transferred to the inner mitochondrial membrane to continue cardiolipin synthesis. Fourth, magnesium-dependent phosphatidate cytidylyltransferase catalyzes the conversion of PA into CDP-diacylglycerol. Fifth, CDP-diacylglycerol--glycerol-3-phosphate 3-phosphatidyltransferase synthesizes phosphatidylglycerophosphate (PGP). Sixth, phosphatidylglycerophosphatase and protein-tyrosine phosphatase dephosphorylates PGP to form phosphatidylglycerol (PG). Last, cardiolipin synthase catalyzes the synthesis of cardiolipin by transferring a phosphatidyl group from a second CDP-diacylglycerol to PG. It requires a divalent metal cation cofactor.

Reactions among these elements
1. Dihydroxyacetone phosphate + NADH => Glycerol 3-phosphate + NAD; catalyst: Glycerol-3-phosphate dehydrogenase [NAD(+)], cytoplasmic (GPD1)
2. LysoPA(16:1(9Z)/0:0) + Linoleoyl-CoA => PA(16:1(9Z)/18:2(9Z,12Z)) + Coenzyme A; catalyst: 1-Acyl-sn-glycerol-3-phosphate acyltransferase epsilon (AGPAT5)
3. Cytidine triphosphate + PA(16:1(9Z)/18:2(9Z,12Z)) => Pyrophosphate + CDP-DG(16:1(9Z)/18:2(9Z,12Z)); catalyst: Phosphatidate cytidylyltransferase 2 (CDS2)
4. CDP-DG(16:1(9Z)/18:2(9Z,12Z)) + Glycerol 3-phosphate => PGP(16:1(9Z)/18:2(9Z,12Z)) + Cytidine monophosphate; catalyst: CDP-diacylglycerol--glycerol-3-phosphate 3-phosphatidyltransferase, mitochondrial (PGS1)

Proteins
Glycerol-3-phosphate dehydrogenase [NAD(+)], cytoplasmic (GPD1, P21695); 1-Acyl-sn-glycerol-3-phosphate acyltransferase epsilon (AGPAT5, Q9NUQ2); Phosphatidate cytidylyltransferase 2 (CDS2, O95674); CDP-diacylglycerol--glycerol-3-phosphate 3-phosphatidyltransferase, mitochondrial (PGS1, Q32NB8); Phosphatidylglycerophosphatase and protein-tyrosine phosphatase 1 (PTPMT1, Q8WUK0); Cardiolipin synthase (CRLS1, Q9UJA2); Glycerol-3-phosphate acyltransferase

Genes in the diagram
GPAM

Metabolites
CDP-DG(16:1(9Z)/18:2(9Z,12Z)); Coenzyme A; Cytidine monophosphate; Cytidine triphosphate; Dihydroxyacetone phosphate; Glycerol 3-phosphate; Hydrogen Ion; Linoleoyl-CoA; LysoPA(16:1(9Z)/0:0); NAD; NADH; PA(16:1(9Z)/18:2(9Z,12Z)); PG(16:0/16:0); PGP(16:1(9Z)/18:2(9Z,12Z)); Phosphate; Pyrophosphate; Water

References
PMID 16678169, PMID 21173190, PMID 22409430, PMID 16460752, PMID 24549054, PMID 7772607, PMID 14702039, PMID 17974005